blankName (saracardoso/Metabolic_Models): genome-scale metabolic model of Homo sapiens
File 32_scrEXT009_Proliferative CD4 Tcells.xml.gz in the GitHub repository saracardoso/Metabolic_Models.

The model has 11894 reactions, 7131 metabolites and 3052 genes. Metabolites by compartment: cytosol 2708, extracellular 1599, mitochondria 817, endoplasmic reticulum 783, peroxisome 422, lysosome 395, Golgi apparatus 286, nucleus 120, inner mitochondria 1.

Subsystems (reactions, genes):
- Transport reactions: 4034, 586
- Exchange/demand reactions: 1497, 0
- Drug metabolism: 572, 55
- Fatty acid oxidation: 455, 65
- Peptide metabolism: 242, 0
- Bile acid biosynthesis: 230, 97
- Formation and hydrolysis of cholesterol esters: 173, 4
- Leukotriene metabolism: 169, 205
- Carnitine shuttle (endoplasmic reticular): 131, 7
- Xenobiotics metabolism: 122, 98
- Sphingolipid metabolism: 120, 134
- Nucleotide metabolism: 118, 159
- Arachidonic acid metabolism: 118, 107
- Carnitine shuttle (mitochondrial): 112, 8
- Phenylalanine, tyrosine and tryptophan biosynthesis: 106, 109
- Purine metabolism: 104, 138
- Glycerophospholipid metabolism: 94, 109
- Inositol phosphate metabolism: 87, 108
- N-glycan metabolism: 84, 69
- Keratan sulfate degradation: 76, 13
- Omega-3 fatty acid metabolism: 75, 53
- Glycerolipid metabolism: 74, 66
- Pyrimidine metabolism: 73, 75
- Steroid metabolism: 73, 92
- Fatty acid activation (cytosolic): 67, 17
- Arginine and proline metabolism: 65, 53
- Glycine, serine and threonine metabolism: 63, 50
- Retinol metabolism: 63, 99
- Fatty acid biosynthesis: 62, 22
- Acyl-CoA hydrolysis: 62, 8
- Estrogen metabolism: 62, 71
- Folate metabolism: 62, 18
- Prostaglandin biosynthesis: 61, 39
- Beta oxidation of even-chain fatty acids (mitochondrial): 59, 13
- Keratan sulfate biosynthesis: 59, 22
- Cholesterol metabolism: 57, 31
- Carnitine shuttle (cytosolic): 56, 3
- Fatty acid activation (endoplasmic reticular): 55, 11
- Tyrosine metabolism: 53, 40
- Miscellaneous: 53, 68
- Valine, leucine, and isoleucine metabolism: 52, 48
- Beta oxidation of even-chain fatty acids (peroxisomal): 50, 9
- Blood group biosynthesis: 49, 16
- Tricarboxylic acid cycle and glyoxylate/dicarboxylate metabolism: 47, 53
- Chondroitin / heparan sulfate biosynthesis: 45, 44
- Vitamin E metabolism: 45, 55
- Chondroitin sulfate degradation: 44, 17
- Glycolysis / Gluconeogenesis: 40, 81
- Cysteine and methionine metabolism: 40, 39
- Glycosphingolipid biosynthesis-lacto and neolacto series: 40, 25
- Omega-6 fatty acid metabolism: 39, 38
- Starch and sucrose metabolism: 38, 31
- Beta oxidation of unsaturated fatty acids (n-9) (peroxisomal): 38, 9
- Beta oxidation of odd-chain fatty acids (mitochondrial): 38, 12
- Alanine, aspartate and glutamate metabolism: 37, 37
- Lysine metabolism: 37, 46
- Protein degradation: 35, 21
- Pyruvate metabolism: 33, 47
- Bile acid recycling: 33, 16
- Amino sugar and nucleotide sugar metabolism: 32, 31
- Fatty acid biosynthesis (unsaturated): 32, 15
- Glycosphingolipid biosynthesis-ganglio series: 32, 24
- Nicotinate and nicotinamide metabolism: 32, 48
- Fatty acid biosynthesis (even-chain): 30, 6
- Eicosanoid metabolism: 30, 32
- Heparan sulfate degradation: 30, 13
- Pentose phosphate pathway: 29, 29
- Fatty acid biosynthesis (odd-chain): 29, 1
- Linoleate metabolism: 29, 61
- Androgen metabolism: 29, 23
- Glycosylphosphatidylinositol (GPI)-anchor biosynthesis: 29, 25
- Vitamin D metabolism: 28, 10
- Cholesterol biosynthesis 1 (Bloch pathway): 27, 21
- Biopterin metabolism: 27, 12
- Pool reactions: 25, 19
- Protein assembly: 24, 13
- Beta oxidation of poly-unsaturated fatty acids (mitochondrial): 22, 11
- Galactose metabolism: 21, 29
- Propanoate metabolism: 21, 45
- Acylglycerides metabolism: 21, 39
- Beta oxidation of phytanic acid (peroxisomal): 21, 24
- Beta oxidation of unsaturated fatty acids (n-9) (mitochondrial): 21, 14
- Glycosphingolipid metabolism: 21, 78
- Isolated: 21, 474
- Aminoacyl-tRNA biosynthesis: 20, 20
- Fatty acid elongation (even-chain): 20, 15
- O-glycan metabolism: 19, 33
- Beta oxidation of di-unsaturated fatty acids (n-6) (peroxisomal): 19, 11
- Beta oxidation of di-unsaturated fatty acids (n-6) (mitochondrial): 19, 16
- Pantothenate and CoA biosynthesis: 19, 15
- Porphyrin metabolism: 18, 18
- Fructose and mannose metabolism: 17, 27
- Glutathione metabolism: 17, 33
- Beta oxidation of unsaturated fatty acids (n-7) (mitochondrial): 17, 14
- Cholesterol biosynthesis 3 (Kandustch-Russell pathway): 16, 9
- Pentose and glucuronate interconversions: 15, 13
- Histidine metabolism: 15, 45
- Tryptophan metabolism: 14, 19
- Biotin metabolism: 14, 4
- Beta-alanine metabolism: 13, 19
- Beta oxidation of branched-chain fatty acids (mitochondrial): 13, 10
- Serotonin and melatonin biosynthesis: 13, 29
- Metabolism of other amino acids: 12, 9
- Fatty acid elongation (odd-chain): 12, 15
- Fatty acid desaturation (even-chain): 12, 6
- Dietary fiber binding: 12, 0
- Glucocorticoid biosynthesis: 11, 8
- Ascorbate and aldarate metabolism: 11, 8
- Vitamin B6 metabolism: 11, 8
- Oxidative phosphorylation: 10, 100
- ROS detoxification: 10, 4
- Terpenoid backbone biosynthesis: 10, 8
- Glycosphingolipid biosynthesis-globo series: 10, 13
- Ubiquinone synthesis: 10, 3
- Artificial reactions: 9, 0
- Protein modification: 8, 205
- Sulfur metabolism: 8, 7
- C5-branched dibasic acid metabolism: 8, 3
- Carnitine shuttle (peroxisomal): 8, 7
- Beta oxidation of unsaturated fatty acids (n-7) (peroxisomal): 8, 9
- Ether lipid metabolism: 8, 40
- Phosphatidylinositol phosphate metabolism: 8, 9
- Butanoate metabolism: 7, 18
- Riboflavin metabolism: 6, 13
- Thiamine metabolism: 6, 3
- Vitamin A metabolism: 6, 7
- Phenylalanine metabolism: 6, 3
- Cholesterol biosynthesis 2: 4, 3
- Heme synthesis: 4, 2
- Vitamin B12 metabolism: 3, 2
- Heme degradation: 3, 3
- CoA synthesis: 3, 1
- Fatty acid desaturation (odd-chain): 2, 2
- Urea cycle: 2, 1
- Hippurate metabolism: 2, 0
- Lipoic acid metabolism: 1, 1
- Beta oxidation of odd-chain fatty acids (peroxisomal): 1, 0
- Vitamin C metabolism: 1, 0
- Vitamin B2 metabolism: 1, 1
- CoA catabolism: 1, 0

Biomass reaction Protein pool for biomass reaction: 0.0721 glycyl-tRNA(gly) + 0.0801 L-alanyl-tRNA(ala) + 0.0512 L-arginyl-tRNA(arg) + 0.0375 L-asparaginyl-tRNA(asn) + 0.0556 L-aspartyl-tRNA(asp) + 0.0183 L-cysteinyl-tRNA(cys) + 0.0428 L-glutaminyl-tRNA(gln) + 0.0783 L-glutamyl-tRNA(glu) + 0.0228 L-histidyl-tRNA(his) + 0.0442 L-isoleucyl-tRNA(ile) + 0.0911 L-leucyl-tRNA(leu) + 0.0719 L-lysyl-tRNA(lys) + 0.0222 L-methionyl-tRNA(met) + 0.0368 L-phenylalanyl-tRNA(phe) + 0.051 L-prolyl-tRNA(pro) + 0.0661 L-seryl-tRNA(ser) + 0.0535 L-threonyl-tRNA(thr) + 0.0098 L-tryptophanyl-tRNA(trp) + 0.0281 L-tyrosyl-tRNA(tyr) + 0.0667 L-valyl-tRNA(val) => 0.0801 tRNA(ala) + 0.0512 tRNA(arg) + 0.0375 tRNA(asn) + 0.0556 tRNA(asp) + 0.0183 tRNA(cys) + 0.0428 tRNA(gln) + 0.0783 tRNA(glu) + 0.0721 tRNA(gly) + 0.0228 tRNA(his) + 0.0442 tRNA(ile) + 0.0911 tRNA(leu) + 0.0719 tRNA(lys) + 0.0222 tRNA(met) + 0.0368 tRNA(phe) + 0.051 tRNA(pro) + 0.0661 tRNA(ser) + 0.0535 tRNA(thr) + 0.0098 tRNA(trp) + 0.0281 tRNA(tyr) + 0.0667 tRNA(val) + protein pool biomass

Biomass reaction Lipid pool for biomass reaction: 0.1155 cholesterol + 0.0115 cholesterol-ester pool + 0.0205 CL pool + 0.5029 PC-LD pool + 0.1905 PE-LD pool + 0.0692 PI pool + 0.019 PS-LD pool + 0.0613 SM pool + 0.0096 PG-CL pool => lipid pool biomass